Path2Models BMID000000142471: D-Glutamine and D-glutamate metabolism
Organism: Methanoregula formicica (strain DSM 22288 / NBRC 105244 / SMSP)
3 reactions and 4 genes.
The model assigns no subsystems; reactions are grouped by the KEGG pathway of their KEGG reaction, so a group may be only a fragment of its pathway. Arrows are two-way because the pipeline did not curate directions.

1. L-Glutamine amidohydrolase, EC 1.4.1.13, 1.4.7.1, 3.5.1.2, 3.5.1.38, 4.3.3.6, 6.3.5.4, 6.3.5.5
   H2O + L-glutamine zwitterion ⇌ NH4(+) + L-glutamate  (intracellular)
   Genes: glnA [Metfor_1195] or glnA [Metfor_1225]

2. L-Glutamate:NADP+ oxidoreductase (deaminating), EC 1.4.1.13, 1.4.1.2, 1.4.1.3, 1.4.1.4
   H2O + NADP(+) + L-glutamate ⇌ H(+) + NH4(+) + 2-oxoglutarate + NADPH  (intracellular)
   Genes: gdhA [Metfor_1231] or METFOR_RS00565 [Metfor_0112] or METFOR_RS07140 [Metfor_1448]

3. L-glutamate:NAD+ oxidoreductase (deaminating), EC 1.4.1.2, 1.4.1.3, 1.4.1.4
   H2O + NAD(+) + L-glutamate ⇌ H(+) + NADH(2-) + NH4(+) + 2-oxoglutarate  (intracellular)
   Genes: gdhA [Metfor_1231] or METFOR_RS00565 [Metfor_0112] or METFOR_RS07140 [Metfor_1448]

Genes: gdhA, METFOR_RS00565, METFOR_RS07140, glnA